Pathway: beta-Lactam resistance - Dickeya fangzhongdai ND14b
KEGG pathway ced01501
Organism: Dickeya fangzhongdai ND14b (Prokaryotes > Bacteria > Enterobacteria > Dickeya)
Projected from a reference pathway through KEGG orthologs, so not all of it need apply to this organism.
Class: Human Diseases > Drug resistance: antimicrobial

[Interactions and regulation (reference wiring, genes placed by orthology)]
* LH89_21330 [ompF]/LH89_21335 [ompF] activates beta-Lactam antibiotics.
* beta-Lactam antibiotics inhibits mrcA, LH89_06145 [mrdA], LH89_16040 [ftsI] and the complex of LH89_06590 [acrB]/LH89_19975 [acrB]/LH89_04995 [adeB] + LH89_06585 [acrA]/LH89_19970 [acrA]/LH89_04990 [adeA] + LH89_07650 [tolC] group (LH89_07650 [tolC], LH89_08185 [tolC], LH89_10485 [tolC], LH89_19980 [oprM]).
* beta-Lactam antibiotics indirectly activates ampG and oppB group (oppB, oppD, LH89_01825 [oppA], LH89_21805 [oppA], LH89_22020 [oppA], LH89_01815 [oppC], LH89_01805 [oppF]).
* oppB group indirectly activates LH89_21190 [nagZ].
* ampG indirectly activates LH89_21190 [nagZ].
* LH89_04985 [adeR] indirectly activates LH89_04990 [adeA] and LH89_04995 [adeB].

[Genes]
* LH89_21330: porin [K09476]
* LH89_21335: porin [K09476]
* ampG (LH89_06710): muropeptide transporter [K08218]
* LH89_21190: beta-hexosaminidase [K01207; EC 3.2.1.52]
* LH89_01825: peptide ABC transporter substrate-binding protein [K15580]
* LH89_21805: peptide ABC transporter substrate-binding protein [K15580]
* LH89_22020: peptide ABC transporter substrate-binding protein [K15580]
* oppB (LH89_01820): oligopeptide transporter permease [K15581]
* LH89_01815: peptide ABC transporter permease [K15582]
* oppD (LH89_01810): oligopeptide transporter ATP-binding component [K15583]
* LH89_01805: peptide ABC transporter ATP-binding protein [K10823]
* LH89_06585: multidrug transporter [K03585]
* LH89_19970: acriflavine resistance protein E [K03585]
* LH89_06590: multidrug transporter [K18138]
* LH89_19975: multidrug transporter [K18138]
* LH89_19980: transporter [K18139]
* LH89_04985: chemotaxis protein CheY [K18144]
* LH89_04990: RND transporter [K18145]
* LH89_04995: acriflavine resistance protein B [K18146]
* LH89_07650: membrane protein [K12340]
* LH89_08185: hypothetical protein [K12340]
* LH89_10485: membrane protein [K12340]
* mrcA (LH89_14345): penicillin-binding protein 1A [K05366; EC 2.4.99.28, 3.4.16.4]
* LH89_06145: penicillin-binding protein 2 [K05515; EC 3.4.16.4]
* LH89_16040: cell division protein FtsI [K03587; EC 3.4.16.4]
